L-sorbose degradation in an organism or community that the file does not name
Subsystem of GCA_000026225.1 (dienerlab/2026_strain_course), a genome-scale metabolic model of an organism or community that the file does not name. It holds 3 reactions and 4 genes.

reaction | equation | compartment | EC | gene rule | PMID
rxn02313 | H+ + NADPH + L-Sorbose 1P <=> NADP + Sorbitol 6-phosphate | cytosol | 1.1.1.- | CU928158_2_2720 or CU928158_2_3850 | -
D-sorbitol-6-phosphate:NAD 2-oxidoreductase | NAD + Sorbitol 6-phosphate <=> H+ + NADH + D-fructose-6-phosphate | cytosol | 1.1.1.140 | CU928158_2_3855 | -
D-Mannitol-1-phosphate:NAD+ 5-oxidoreductase | NAD + D-mannitol-1-phosphate <=> H+ + NADH + 6-O-phosphonato-beta-D-fructofuranose | cytosol | 1.1.1.17 | CU928158_2_2720 or CU928158_2_3412 or CU928158_2_3850 or CU928158_2_3855 | -

Genes: CU928158_2_2720, CU928158_2_3850, CU928158_2_3855, CU928158_2_3412